Oleispira_sp_MAG_03_testmultiplegenomes (TheMEMOLab/SalmonMicrobialGenomeAtlas_SMGA): Peptide metabolism
Organism: an organism or community that the file does not name
18 reactions and 4 genes.

reaction | equation | compartment | EC | gene rule | PMID
Hydrolysis of L-alanyl-L-aspartate | L-alanyl-L-aspartate + H2O <-> L-alanine + L-aspartate | cytosol | - | (Oleispira_sp._MAG_03__testmultiplegenomes.RAST.CDS.1870 or Oleispira_sp._MAG_03__testmultiplegenomes.RAST.CDS.1026) or Oleispira_sp._MAG_03__testmultiplegenomes.RAST.CDS.3215 or Oleispira_sp._MAG_03__testmultiplegenomes.RAST.CDS.2299 | -
Hydrolysis of L-alanyl-L-glutamine | L-alanyl-L-glutamine + H2O <-> L-alanine + L-glutamine | cytosol | - | (Oleispira_sp._MAG_03__testmultiplegenomes.RAST.CDS.1870 or Oleispira_sp._MAG_03__testmultiplegenomes.RAST.CDS.1026) or Oleispira_sp._MAG_03__testmultiplegenomes.RAST.CDS.3215 or Oleispira_sp._MAG_03__testmultiplegenomes.RAST.CDS.2299 | -
Hydrolysis of L-alanyl-L-glutamate | L-alanyl-L-glutamate + H2O <-> L-alanine + L-glutamate | cytosol | - | (Oleispira_sp._MAG_03__testmultiplegenomes.RAST.CDS.1870 or Oleispira_sp._MAG_03__testmultiplegenomes.RAST.CDS.1026) or Oleispira_sp._MAG_03__testmultiplegenomes.RAST.CDS.3215 or Oleispira_sp._MAG_03__testmultiplegenomes.RAST.CDS.2299 | -
Hydrolysis of L-alanylglycine | L-alanylglycine + H2O <-> L-alanine + Glycine | cytosol | - | (Oleispira_sp._MAG_03__testmultiplegenomes.RAST.CDS.1026 or Oleispira_sp._MAG_03__testmultiplegenomes.RAST.CDS.1870) or Oleispira_sp._MAG_03__testmultiplegenomes.RAST.CDS.3215 or Oleispira_sp._MAG_03__testmultiplegenomes.RAST.CDS.2299 | -
Hydrolysis of L-alanyl-L-histidine | L-alanyl-L-histidine + H2O <-> L-alanine + L-histidine | cytosol | - | (Oleispira_sp._MAG_03__testmultiplegenomes.RAST.CDS.1026 or Oleispira_sp._MAG_03__testmultiplegenomes.RAST.CDS.1870) or Oleispira_sp._MAG_03__testmultiplegenomes.RAST.CDS.3215 or Oleispira_sp._MAG_03__testmultiplegenomes.RAST.CDS.2299 | -
Hydrolysis of L-alanyl-L-leucine | L-alanyl-L-leucine + H2O <-> L-alanine + L-leucine | cytosol | - | (Oleispira_sp._MAG_03__testmultiplegenomes.RAST.CDS.1870 or Oleispira_sp._MAG_03__testmultiplegenomes.RAST.CDS.1026) or Oleispira_sp._MAG_03__testmultiplegenomes.RAST.CDS.3215 or Oleispira_sp._MAG_03__testmultiplegenomes.RAST.CDS.2299 | -
Hydrolysis of L-alanyl-L-threonine | L-alanyl-L-threonine + H2O <-> L-alanine + L-threonine | cytosol | - | (Oleispira_sp._MAG_03__testmultiplegenomes.RAST.CDS.1870 or Oleispira_sp._MAG_03__testmultiplegenomes.RAST.CDS.1026) or Oleispira_sp._MAG_03__testmultiplegenomes.RAST.CDS.3215 or Oleispira_sp._MAG_03__testmultiplegenomes.RAST.CDS.2299 | -
Hydrolysis of L-methionyl-L-alanine | H2O + L-methionyl-L-alanine <-> L-alanine + L-methionine | cytosol | - | (Oleispira_sp._MAG_03__testmultiplegenomes.RAST.CDS.1870 or Oleispira_sp._MAG_03__testmultiplegenomes.RAST.CDS.1026) or Oleispira_sp._MAG_03__testmultiplegenomes.RAST.CDS.3215 or Oleispira_sp._MAG_03__testmultiplegenomes.RAST.CDS.2299 | -
Hydrolysis of Glycyl-L-methionine | Glycyl-L-methionine + H2O <-> Glycine + L-methionine | cytosol | - | (Oleispira_sp._MAG_03__testmultiplegenomes.RAST.CDS.1870 or Oleispira_sp._MAG_03__testmultiplegenomes.RAST.CDS.1026) or Oleispira_sp._MAG_03__testmultiplegenomes.RAST.CDS.3215 or Oleispira_sp._MAG_03__testmultiplegenomes.RAST.CDS.2299 | -
Hydrolysis of Glycyl-L-asparagine | Glycyl-L-asparagine + H2O <-> L-asparagine + Glycine | cytosol | - | (Oleispira_sp._MAG_03__testmultiplegenomes.RAST.CDS.1870 or Oleispira_sp._MAG_03__testmultiplegenomes.RAST.CDS.1026) or Oleispira_sp._MAG_03__testmultiplegenomes.RAST.CDS.3215 or Oleispira_sp._MAG_03__testmultiplegenomes.RAST.CDS.2299 | -
Hydrolysis of Glycyl-L-aspartate | Glycyl-L-aspartate + H2O <-> L-aspartate + Glycine | cytosol | - | (Oleispira_sp._MAG_03__testmultiplegenomes.RAST.CDS.1026 or Oleispira_sp._MAG_03__testmultiplegenomes.RAST.CDS.1870) or Oleispira_sp._MAG_03__testmultiplegenomes.RAST.CDS.3215 or Oleispira_sp._MAG_03__testmultiplegenomes.RAST.CDS.2299 | -
Hydrolysis of Glycyl-L-glutamine | Glycyl-L-glutamine + H2O <-> L-glutamine + Glycine | cytosol | - | (Oleispira_sp._MAG_03__testmultiplegenomes.RAST.CDS.1026 or Oleispira_sp._MAG_03__testmultiplegenomes.RAST.CDS.1870) or Oleispira_sp._MAG_03__testmultiplegenomes.RAST.CDS.3215 or Oleispira_sp._MAG_03__testmultiplegenomes.RAST.CDS.2299 | -
Hydrolysis of Glycyl-L-glutamate | Glycyl-L-glutamate + H2O <-> L-glutamate + Glycine | cytosol | - | (Oleispira_sp._MAG_03__testmultiplegenomes.RAST.CDS.1026 or Oleispira_sp._MAG_03__testmultiplegenomes.RAST.CDS.1870) or Oleispira_sp._MAG_03__testmultiplegenomes.RAST.CDS.3215 or Oleispira_sp._MAG_03__testmultiplegenomes.RAST.CDS.2299 | -
Hydrolysis of Glycylleucine | Glycylleucine + H2O <-> Glycine + L-leucine | cytosol | 3.4.11.2 | (Oleispira_sp._MAG_03__testmultiplegenomes.RAST.CDS.1026 or Oleispira_sp._MAG_03__testmultiplegenomes.RAST.CDS.1870) or Oleispira_sp._MAG_03__testmultiplegenomes.RAST.CDS.3215 or Oleispira_sp._MAG_03__testmultiplegenomes.RAST.CDS.2299 | -
Hydrolysis of Glycylphenylalanine | Glycylphenylalanine + H2O <-> Glycine + L-phenylalanine | cytosol | 3.4.11.2, 3.4.13 | (Oleispira_sp._MAG_03__testmultiplegenomes.RAST.CDS.1026 or Oleispira_sp._MAG_03__testmultiplegenomes.RAST.CDS.1870) or Oleispira_sp._MAG_03__testmultiplegenomes.RAST.CDS.3215 or Oleispira_sp._MAG_03__testmultiplegenomes.RAST.CDS.2299 | -
Hydrolysis of Prolylglycine | Glycylproline + H2O <-> Glycine + L-proline | cytosol | 3.4.13.18 | (Oleispira_sp._MAG_03__testmultiplegenomes.RAST.CDS.1870 or Oleispira_sp._MAG_03__testmultiplegenomes.RAST.CDS.1026) or Oleispira_sp._MAG_03__testmultiplegenomes.RAST.CDS.3215 or Oleispira_sp._MAG_03__testmultiplegenomes.RAST.CDS.2299 | -
Hydrolysis of Glycyl-L-tyrosine | Glycyl-L-tyrosine + H2O <-> Glycine + L-tyrosine | cytosol | - | (Oleispira_sp._MAG_03__testmultiplegenomes.RAST.CDS.1026 or Oleispira_sp._MAG_03__testmultiplegenomes.RAST.CDS.1870) or Oleispira_sp._MAG_03__testmultiplegenomes.RAST.CDS.3215 or Oleispira_sp._MAG_03__testmultiplegenomes.RAST.CDS.2299 | -
Gly-Cys aminopeptidase | Gly-Cys + H2O -> L-cysteine + Glycine | cytosol | - | (Oleispira_sp._MAG_03__testmultiplegenomes.RAST.CDS.1870 or Oleispira_sp._MAG_03__testmultiplegenomes.RAST.CDS.1026) or Oleispira_sp._MAG_03__testmultiplegenomes.RAST.CDS.3215 or Oleispira_sp._MAG_03__testmultiplegenomes.RAST.CDS.2299 | -